Fatty Acid Metabolism in Saccharomyces cerevisiae S288C
Subsystem of CEN.PK113-7D (cdanielmachado/yeast_36_strains), a genome-scale metabolic model of Saccharomyces cerevisiae S288C. It holds 27 reactions and 22 genes.
The model file names no subsystems; reactions are grouped by the subsystem or pathway that their identifiers have in BiGG, VMH, KEGG or MetaCyc, so a group may be only a fragment of its pathway.

1. Acetyl CoA C acetyltransferase  octanoyl CoA   peroxisomal (ACACT4p), EC 2.3.1.16, 2.3.1.9
   3-Oxodecanoyl-CoA + CoA -> Acetyl-CoA + Octanoyl-CoA (n-C8:0CoA)  (peroxisome/glyoxysome)
   Genes: POT1 [YIL160C]

2. Carnitine O acetyltransferase  reverse direction  peroxisomal (CSNATp), EC 2.3.1.7
   Acetyl-CoA + L-Carnitine <-> O Acetylcarnitine + CoA  (peroxisome/glyoxysome)
   Genes: CAT2 [YML042W]

3. Acetyl CoA C acyltransferase  decanoyl CoA   peroxisomal (ACACT5p), EC 2.3.1.9
   3-Oxododecanoyl-CoA + CoA -> Acetyl-CoA + Decanoyl-CoA (n-C10:0CoA)  (peroxisome/glyoxysome)
   Genes: POT1 [YIL160C]

4. Acetyl CoA C acetyltransferase  dodecanoyl   peroxisomal (ACACT6p), EC 2.3.1.16, 2.3.1.9
   3-Oxotetradecanoyl-CoA + CoA -> Acetyl-CoA + Dodecanoyl-CoA (n-C12:0CoA)  (peroxisome/glyoxysome)
   Genes: POT1 [YIL160C]

5. Acetyl CoA acyltransferase  tetradecanoyl CoA   peroxisomal (ACACT7p), EC 2.3.1.155, 2.3.1.16, 2.3.1.9
   3-Oxohexadecanoyl-CoA + CoA -> Acetyl-CoA + Tetradecanoyl-CoA (n-C14:0CoA)  (peroxisome/glyoxysome)
   Genes: POT1 [YIL160C]

6. Acetyl CoA acyltransferase  hexadecanoyl CoA   peroxisomal (ACACT8p)
   3-Oxooctadecanoyl-CoA + CoA -> Acetyl-CoA + Palmitoyl-CoA (n-C16:0CoA)  (peroxisome/glyoxysome)
   Genes: POT1 [YIL160C]

7. Acyl CoA oxidase  hexadecanoyl CoA   peroxisomal (ACOAO7p)
   O2 + Palmitoyl-CoA (n-C16:0CoA) -> Hydrogen peroxide + Trans-Hexadec-2-enoyl-CoA  (peroxisome/glyoxysome)
   Genes: POX1 [YGL205W]

8. Peroxisomal acyl CoA thioesterase (PTE2x), EC 3.1.2.2, 3.1.2.22
   H2O + Palmitoyl-CoA (n-C16:0CoA) -> CoA + H+ + Hexadecanoate (n-C16:0)  (peroxisome/glyoxysome)
   Genes: TES1 [YJR019C]

9. Acetyl CoA acyltransferase  tetracosanoyl CoA   peroxisomal (ACACT9p)
   3 Oxohexacosyl CoA + CoA -> Acetyl-CoA + Tetracosanoyl CoA n C240CoA  (peroxisome/glyoxysome)
   Genes: POT1 [YIL160C]

10. Carnitine O aceyltransferase  mitochondrial (CSNATm), EC 2.3.1.7
   O Acetylcarnitine + CoA <-> Acetyl-CoA + L-Carnitine  (mitochondria)
   Genes: CAT2 [YML042W]

11. Palmitoyl CoA desaturase  n C160CoA   n C161CoA (DESAT16), EC 1.14.19.1
   H+ + NADPH + O2 + Palmitoyl-CoA (n-C16:0CoA) -> 2 H2O + Hexadecenoyl-CoA (n-C16:1CoA) + NADP+  (cytosol)
   Genes: OLE1 [YGL055W]

12. Stearoyl CoA desaturase  n C180CoA   n C181CoA (DESAT18), EC 1.14.19.1
   H+ + NADPH + O2 + Stearoyl-CoA (n-C18:0CoA) -> 2 H2O + NADP+ + Octadecenoyl-CoA (n-C18:1CoA)  (cytosol)
   Genes: OLE1 [YGL055W]

13. Fatty acyl ACP hydrolase (FA180ACPH), EC 3.1.2.14
   H2O + Octadecanoyl-ACP (n-C18:0ACP) <-> Acyl carrier protein + H+ + Octadecanoate (n-C18:0)  (cytosol)
   Genes: FAS1 [YKL182W] and FAS2 [YPL231W]

14. Fatty acyl ACP hydrolase (FA181ACPH), EC 3.1.2.14
   H2O + Cis-octadec-11-enoyl-[acyl-carrier protein] (n-C18:1) <-> Acyl carrier protein + H+ + Octadecenoate (n-C18:1)  (cytosol)
   Genes: FAS1 [YKL182W] and FAS2 [YPL231W]

15. Fatty acyl ACP hydrolase (FA182ACPH)
   H2O + Octadecynoyl ACP n C182ACP <-> Acyl carrier protein + H+ + Octadecadienoate n C182  (cytosol)
   Genes: FAS1 [YKL182W] and FAS2 [YPL231W]

16. Fatty acid synthase  n C240   lumped reaction (FAS240_L)
   9 H+ + 3 Malonyl CoA + 6 NADPH + Octadecanoate (n-C18:0) -> 3 CO2 + 3 CoA + 3 H2O + 6 NADP+ + Tetracosanoate n C240  (cytosol)
   Genes: ELO3 [YLR372W] and ELO2 [YCR034W] and TSC13 [YDL015C]

17. Fatty acid synthase  n C260 (FAS260)
   3 H+ + Malonyl CoA + 2 NADPH + Tetracosanoate n C240 -> CO2 + CoA + H2O + Hexacosanoate n C260 + 2 NADP+  (cytosol)
   Genes: ELO3 [YLR372W] and ELO2 [YCR034W] and TSC13 [YDL015C]

18. Fatty acid  CoA ligase  tetradecenoate (FACOAL141), EC 6.2.1.3
   ATP + CoA + Tetradecenoate (n-C14:1) <-> AMP + Diphosphate + Tetradecenoyl-CoA (n-C14:1CoA)  (cytosol)
   Genes: FAA3 [YIL009W] or FAA1 [YOR317W] or FAA4 [YMR246W]

19. Fatty acid synthase  n C80   lumped reaction (FAS80_L), EC 2.3.1.85
   Acetyl-CoA + 8 H+ + 3 Malonyl CoA + 6 NADPH -> 3 CO2 + 4 CoA + 2 H2O + 6 NADP+ + Octanoate (n-C8:0)  (cytosol)
   Genes: ACC1 [YNR016C] and ACB1 [YGR037C] and FAS2 [YPL231W] and FAS1 [YKL182W]

20. Fatty acid synthase  n C100 (FAS100), EC 2.3.1.85
   3 H+ + Malonyl CoA + 2 NADPH + Octanoate (n-C8:0) -> CO2 + CoA + Decanoate (n-C10:0) + H2O + 2 NADP+  (cytosol)
   Genes: ACC1 [YNR016C] and ACB1 [YGR037C] and FAS2 [YPL231W] and FAS1 [YKL182W]

21. Fatty acid synthase  n C120 (FAS120), EC 2.3.1.85
   Decanoate (n-C10:0) + 3 H+ + Malonyl CoA + 2 NADPH -> CO2 + CoA + Dodecanoate (n-C12:0) + H2O + 2 NADP+  (cytosol)
   Genes: ACC1 [YNR016C] and ACB1 [YGR037C] and FAS2 [YPL231W] and FAS1 [YKL182W]

22. Fatty acid synthase  n C140 (FAS140), EC 2.3.1.85
   Dodecanoate (n-C12:0) + 3 H+ + Malonyl CoA + 2 NADPH -> CO2 + CoA + H2O + 2 NADP+ + Tetradecanoate (n-C14:0)  (cytosol)
   Genes: ACC1 [YNR016C] and ACB1 [YGR037C] and FAS2 [YPL231W] and FAS1 [YKL182W]

23. Fatty acid synthase  n C160 (FAS160), EC 2.3.1.85
   3 H+ + Malonyl CoA + 2 NADPH + Tetradecanoate (n-C14:0) -> CO2 + CoA + H2O + Hexadecanoate (n-C16:0) + 2 NADP+  (cytosol)
   Genes: ACC1 [YNR016C] and ACB1 [YGR037C] and FAS2 [YPL231W] and FAS1 [YKL182W]

24. Fatty acid synthase  n C180 (FAS180), EC 2.3.1.85
   3 H+ + Hexadecanoate (n-C16:0) + Malonyl CoA + 2 NADPH -> CO2 + CoA + H2O + 2 NADP+ + Octadecanoate (n-C18:0)  (cytosol)
   Genes: ACC1 [YNR016C] and ACB1 [YGR037C] and FAS2 [YPL231W] and FAS1 [YKL182W]

25. Fatty acid synthase  n C181 (FAS181)
   4 H+ + Hexadecanoate (n-C16:0) + Malonyl CoA + 3 NADPH + O2 -> CO2 + CoA + 3 H2O + 3 NADP+ + Octadecenoate (n-C18:1)  (cytosol)
   Genes: ELO1 [YJL196C]

26. Fatty acid synthase  n C161 (FAS161)
   4 H+ + Malonyl CoA + 3 NADPH + O2 + Tetradecanoate (n-C14:0) -> CO2 + CoA + 3 H2O + Hexadecenoate (n-C16:1) + 3 NADP+  (cytosol)
   Genes: ELO1 [YJL196C]

27. Malonyl CoA ACP transacylase  mitochondrial (MCOATAm), EC 2.3.1.-, 2.3.1.0, 2.3.1.39
   Acyl carrier protein + Malonyl CoA <-> CoA + Malonyl-[acyl-carrier protein]  (mitochondria)
   Genes: ETR1 [YBR026C] and HTD2 [YHR067W] and ACP1 [YKL192C] and CEM1 [YER061C] and MCT1 [YOR221C] and OAR1 [YKL055C]

Genes: POT1, POX1, CAT2, OLE1, FAS1, FAS2, FAA3, FAA1, FAA4, ACC1, ACB1, ELO1, ELO3, ELO2, TSC13, ETR1, HTD2, ACP1, CEM1, MCT1, OAR1, TES1